One subsystem of 1080_or_mb1_mdr_rdr_dp_mb2_lib_bz_fix (JorgeAEP/JorgeEspejel_MasterThesis), a genome-scale metabolic model of an organism or community that the file does not name: 134 reactions and 184 genes.
The model file names no subsystems; reactions are grouped by the subsystem or pathway that their identifiers have in BiGG, VMH, KEGG or MetaCyc, so a group may be only a fragment of its pathway.

1. 3  AMP transport inout via proton symport
   3 AMP [extracellular space] + H+ [extracellular space] -> 3 AMP [cytosol] + H+ [cytosol]

2. 3  CMP transport in via proton symport
   3 CMP [extracellular space] + H+ [extracellular space] -> 3 CMP [cytosol] + H+ [cytosol]

3. 3  UMP transport in via proton symport
   3 UMP [extracellular space] + H+ [extracellular space] -> 3 UMP [cytosol] + H+ [cytosol]

4. Trans-4-Hydroxy-L-proline transport (transport mechanism unknown - evidence from biolog data)
   Trans 4 Hydroxy L proline [extracellular space] <-> Trans 4 Hydroxy L proline [cytosol]

5. L arabinitol transport via passive diffusion
   L Arabinitol [extracellular space] <-> L Arabinitol [cytosol]

6. Acetoacetate transport (transport mechanism unknown - evidence from biolog data)
   Acetoacetate [extracellular space] <-> Acetoacetate [cytosol]

7. N-Acetyl-D-glucosamine transport via PEP:Pyr PTS
   N-Acetyl-D-glucosamine [extracellular space] + Phosphoenolpyruvate [cytosol] -> N-Acetyl-D-glucosamine 6-phosphate [cytosol] + Pyruvate [cytosol]
   Genes: NOCFIE_02230 or (NOCFIE_01420 and NOCFIE_02230)

8. Galactose transport via PTS
   Phosphoenolpyruvate [cytosol] + D-Galactose [extracellular space] <-> Pyruvate [cytosol] + D-Galactose 6-phosphate [cytosol]
   Genes: NOCFIE_02230

9. L-alanine transport via ABC system
   L-Alanine [extracellular space] + ATP [cytosol] + H2O [cytosol] -> ADP [cytosol] + L-Alanine [cytosol] + H+ [cytosol] + Phosphate [cytosol]
   Genes: NOCFIE_02916 or (NOCFIE_01340 and NOCFIE_01343 and NOCFIE_04168 and NOCFIE_04169 and NOCFIE_04171)

10. ARBT6Pt
   Arbutin 6-phosphate [extracellular space] <-> Arbutin 6-phosphate [cytosol]

11. Arbutin transport via PEPPyr PTS
   Arbutin [extracellular space] + Phosphoenolpyruvate [cytosol] -> Arbutin 6-phosphate [cytosol] + Pyruvate [cytosol]
   Genes: NOCFIE_02230 or (NOCFIE_01420 and NOCFIE_02230)

12. L-arabinose transport via ABC system, EC 3.6.3.17
   L-Arabinose [extracellular space] + ATP [cytosol] + H2O [cytosol] -> ADP [cytosol] + L-Arabinose [cytosol] + H+ [cytosol] + Phosphate [cytosol]
   Genes: NOCFIE_03208 or (NOCFIE_00728 and NOCFIE_02323 and NOCFIE_02587)

13. L-arabinose transport via proton symport
   L-Arabinose [extracellular space] + H+ [extracellular space] -> L-Arabinose [cytosol] + H+ [cytosol]
   Genes: NOCFIE_04210

14. L-aspartate transport via ABC system, EC 3.6.3.21
   L-Aspartate [extracellular space] + ATP [cytosol] + H2O [cytosol] -> ADP [cytosol] + L-Aspartate [cytosol] + H+ [cytosol] + Phosphate [cytosol]
   Genes: NOCFIE_02916 or (NOCFIE_01701 and NOCFIE_03129)

15. Butanesulfonate transport via ABC system
   ATP [cytosol] + Butanesulfonate [extracellular space] + H2O [cytosol] -> ADP [cytosol] + Butanesulfonate [cytosol] + H+ [cytosol] + Phosphate [cytosol]
   Genes: NOCFIE_00718 and NOCFIE_01624 and NOCFIE_02579

16. Cellobiose transport via ATP transporter
   ATP [cytosol] + Cellobiose [extracellular space] + H2O [cytosol] -> ADP [cytosol] + Cellobiose [cytosol] + H+ [cytosol] + Phosphate [cytosol]
   Genes: (NOCFIE_00676 and NOCFIE_00700 and NOCFIE_02641) or (NOCFIE_00677 and NOCFIE_02640 and NOCFIE_02642)

17. Methanethiol diffusion
   Methanethiol [extracellular space] <-> Methanethiol [cytosol]

18. Choline transport via ABC system
   ATP [cytosol] + Choline [extracellular space] + H2O [cytosol] -> ADP [cytosol] + Choline [cytosol] + H+ [cytosol] + Phosphate [cytosol]
   Genes: NOCFIE_02827 or NOCFIE_03560

19. Choline sulfate transport in via ABC system
   ATP [cytosol] + Choline sulfate [extracellular space] + H2O [cytosol] -> ADP [cytosol] + Choline sulfate [cytosol] + H+ [cytosol] + Phosphate [cytosol]
   Genes: NOCFIE_03560

20. COAt
   CoA [extracellular space] <-> CoA [cytosol]

21. L-cysteine transport via ABC system, EC 3.6.3.21
   ATP [cytosol] + L-Cysteine [extracellular space] + H2O [cytosol] -> ADP [cytosol] + L-Cysteine [cytosol] + H+ [cytosol] + Phosphate [cytosol]
   Genes: NOCFIE_02916 or (NOCFIE_04690 and NOCFIE_04691 and NOCFIE_04692)

22. Major Facilitator(MFS) TCDB:2.A.1.14.6
   Chloride [extracellular space] <-> Chloride [cytosol]

23. Copper export via ATPase, EC 3.6.3.4
   ATP [cytosol] + Copper [cytosol] + H2O [cytosol] -> ADP [cytosol] + Copper [extracellular space] + H+ [cytosol] + Phosphate [cytosol]
   Genes: NOCFIE_01547

24. Dextrin transport in via proton symport
   Dextrin [extracellular space] + H+ [extracellular space] -> Dextrin [cytosol] + H+ [cytosol]

25. Dipeptide transport via ABC system  ala asp
   Ala L asp L [extracellular space] + ATP [cytosol] + H2O [cytosol] -> ADP [cytosol] + Ala L asp L [cytosol] + H+ [cytosol] + Phosphate [cytosol]
   Genes: NOCFIE_02310 and NOCFIE_02311 and NOCFIE_02312 and NOCFIE_02314

26. Dipeptide transport via ABC system  gly glu
   ATP [cytosol] + Gly glu L [extracellular space] + H2O [cytosol] -> ADP [cytosol] + Gly glu L [cytosol] + H+ [cytosol] + Phosphate [cytosol]
   Genes: NOCFIE_02310 and NOCFIE_02311 and NOCFIE_02312 and NOCFIE_02314

27. Dipeptide transport via ABC system  met ala
   ATP [cytosol] + H2O [cytosol] + Met L ala L C8H16N2O3S [extracellular space] -> ADP [cytosol] + H+ [cytosol] + Met L ala L C8H16N2O3S [cytosol] + Phosphate [cytosol]
   Genes: NOCFIE_02310 and NOCFIE_02311 and NOCFIE_02312 and NOCFIE_02314

28. Dipeptide transport via ABC system  gly asp
   ATP [cytosol] + Gly asp L [extracellular space] + H2O [cytosol] -> ADP [cytosol] + Gly asp L [cytosol] + H+ [cytosol] + Phosphate [cytosol]
   Genes: NOCFIE_02310 and NOCFIE_02311 and NOCFIE_02312 and NOCFIE_02314

29. Dipeptide transport via ABC system  gly pro L
   ATP [cytosol] + Gly pro L C7H12N2O3 [extracellular space] + H2O [cytosol] -> ADP [cytosol] + Gly pro L C7H12N2O3 [cytosol] + H+ [cytosol] + Phosphate [cytosol]
   Genes: NOCFIE_02310 and NOCFIE_02311 and NOCFIE_02312 and NOCFIE_02314

30. Dipeptide transport via ABC system  cgly
   ATP [cytosol] + Cys Gly [extracellular space] + H2O [cytosol] -> ADP [cytosol] + Cys Gly [cytosol] + H+ [cytosol] + Phosphate [cytosol]
   Genes: NOCFIE_02310 and NOCFIE_02311 and NOCFIE_02312 and NOCFIE_02314

31. Dipeptide transport via ABC system  ala glu
   Ala L glu L [extracellular space] + ATP [cytosol] + H2O [cytosol] -> ADP [cytosol] + Ala L glu L [cytosol] + H+ [cytosol] + Phosphate [cytosol]
   Genes: NOCFIE_02310 and NOCFIE_02311 and NOCFIE_02312 and NOCFIE_02314

32. Dipeptide transport via ABC system  gly asn
   ATP [cytosol] + Gly asn L [extracellular space] + H2O [cytosol] -> ADP [cytosol] + Gly asn L [cytosol] + H+ [cytosol] + Phosphate [cytosol]
   Genes: NOCFIE_02310 and NOCFIE_02311 and NOCFIE_02312 and NOCFIE_02314

33. 1-deoxy-d-xyluose transport
   1-deoxy-D-xylulose [extracellular space] <-> 1-deoxy-D-xylulose [periplasm]

34. Ethanesulfonate transport via ABC system
   ATP [cytosol] + Ethanesulfonate [extracellular space] + H2O [cytosol] -> ADP [cytosol] + Ethanesulfonate [cytosol] + H+ [cytosol] + Phosphate [cytosol]
   Genes: NOCFIE_00718 and NOCFIE_01624 and NOCFIE_02579

35. Iron (II) transport via ABC system
   ATP [cytosol] + Fe2+ [extracellular space] + H2O [cytosol] -> ADP [cytosol] + Fe2+ [cytosol] + H+ [cytosol] + Phosphate [cytosol]
   Genes: NOCFIE_01444 or NOCFIE_01446 or NOCFIE_01447 or NOCFIE_01940 or NOCFIE_03289 or (NOCFIE_00422 and NOCFIE_01361 and NOCFIE_03289)

36. Iron transport from ferric-dicitrate via ABC system
   ATP [cytosol] + Fe(III)dicitrate [extracellular space] + H2O [cytosol] -> ADP [cytosol] + 2 Citrate [cytosol] + Iron (Fe3+) [cytosol] + H+ [cytosol] + Phosphate [cytosol]
   Genes: NOCFIE_00422 and NOCFIE_01361

37. Ferric iron uptake, plasma membrane
   Iron (Fe3+) [extracellular space] <-> Iron (Fe3+) [cytosol]
   Genes: NOCFIE_04610 or (NOCFIE_04607 and NOCFIE_04608)

38. Iron (III) transport via ABC system, EC 3.6.3.30
   ATP [cytosol] + Iron (Fe3+) [extracellular space] + H2O [cytosol] -> ADP [cytosol] + Iron (Fe3+) [cytosol] + H+ [cytosol] + Phosphate [cytosol]
   Genes: NOCFIE_03394

39. Iron  III  dicitrate transport via ABC system
   ATP [cytosol] + 2 Citrate [extracellular space] + Iron (Fe3+) [extracellular space] + H2O [cytosol] -> ADP [cytosol] + 2 Citrate [cytosol] + Iron (Fe3+) [cytosol] + H+ [cytosol] + Phosphate [cytosol]
   Genes: NOCFIE_03168 or NOCFIE_03169 or (NOCFIE_03168 and NOCFIE_03169) or (NOCFIE_00415 and NOCFIE_01359 and NOCFIE_01362)

40. Formate transport in via proton symport
   Formate [extracellular space] + H+ [extracellular space] -> Formate [cytosol] + H+ [cytosol]
   Genes: NOCFIE_03192

41. D-fructose transport via PEP:Pyr PTS
   D-Fructose [extracellular space] + Phosphoenolpyruvate [cytosol] -> D-Fructose 1-phosphate [cytosol] + Pyruvate [cytosol]
   Genes: NOCFIE_01421 or NOCFIE_02230 or (NOCFIE_01420 and NOCFIE_02230) or (NOCFIE_01420 and NOCFIE_01829 and NOCFIE_02230)

42. D-galactonate transport via proton symport, reversible
   D-Galactonate [extracellular space] + H+ [extracellular space] -> D-Galactonate [cytosol] + H+ [cytosol]

43. Galactomannan transport via ABC system
   ATP [cytosol] + Galactomannan(n=4 repeat units mannose, alpha-1,4 man) [extracellular space] + H2O [cytosol] -> ADP [cytosol] + Galactomannan(n=4 repeat units mannose, alpha-1,4 man) [cytosol] + H+ [cytosol] + Phosphate [cytosol]
   Genes: NOCFIE_01293 and NOCFIE_01295 and NOCFIE_01296 and NOCFIE_02312 and NOCFIE_02313

44. Galactomannan transport via ABC system
   ATP [cytosol] + Galactomannan(n=6 repeat units mannose, alpha-1,4 man) [extracellular space] + H2O [cytosol] -> ADP [cytosol] + Galactomannan(n=6 repeat units mannose, alpha-1,4 man) [cytosol] + H+ [cytosol] + Phosphate [cytosol]
   Genes: NOCFIE_01293 and NOCFIE_01295 and NOCFIE_01296 and NOCFIE_02312 and NOCFIE_02313

45. Galactitol transport via PEP:Pyr PTS
   Galactitol [extracellular space] + Phosphoenolpyruvate [cytosol] -> Galactitol 1-phosphate [cytosol] + Pyruvate [cytosol]
   Genes: NOCFIE_02230 or (NOCFIE_01420 and NOCFIE_02230)

46. D-Galacturonate transport (transport mechanism unknown - evidence from biolog data)
   D-Galacturonate [extracellular space] <-> D-Galacturonate [cytosol]

47. D-galactose transport via ABC system, EC 3.6.3.17
   ATP [cytosol] + D-Galactose [extracellular space] + H2O [cytosol] -> ADP [cytosol] + D-Galactose [cytosol] + H+ [cytosol] + Phosphate [cytosol]
   Genes: NOCFIE_00565 and NOCFIE_03799

48. D-glucosamine transport via PEP:Pyr PTS
   D-Glucosamine [extracellular space] + Phosphoenolpyruvate [cytosol] -> D-Glucosamine 6-phosphate [cytosol] + Pyruvate [cytosol]
   Genes: NOCFIE_02230 or (NOCFIE_01420 and NOCFIE_02230)

49. Glucomannan transport via ABC system
   ATP [cytosol] + Glucomannan (n=4 repeat units, glc beta-1,4 man) [extracellular space] + H2O [cytosol] -> ADP [cytosol] + Glucomannan (n=4 repeat units, glc beta-1,4 man) [cytosol] + H+ [cytosol] + Phosphate [cytosol]
   Genes: NOCFIE_01293 and NOCFIE_01295 and NOCFIE_01296 and NOCFIE_02312 and NOCFIE_02313

50. Glucomannan transport via ABC system
   ATP [cytosol] + Glucomannan (n=6 repeat units, glc beta-1,4 man) [extracellular space] + H2O [cytosol] -> ADP [cytosol] + Glucomannan (n=6 repeat units, glc beta-1,4 man) [cytosol] + H+ [cytosol] + Phosphate [cytosol]
   Genes: NOCFIE_01293 and NOCFIE_01295 and NOCFIE_01296 and NOCFIE_02312 and NOCFIE_02313

51. D-glucose transport via ABC system, EC 3.6.3.17
   ATP [cytosol] + D-Glucose [extracellular space] + H2O [cytosol] -> ADP [cytosol] + D-Glucose [cytosol] + H+ [cytosol] + Phosphate [cytosol]
   Genes: (NOCFIE_00565 and NOCFIE_03799) or (NOCFIE_00359 and NOCFIE_03402 and NOCFIE_03403) or (NOCFIE_03210 and NOCFIE_03652 and NOCFIE_03653) or (NOCFIE_01317 and NOCFIE_02323 and NOCFIE_03217 and NOCFIE_03652)

52. D-glucose transport via PEP:Pyr PTS
   D-Glucose [extracellular space] + Phosphoenolpyruvate [cytosol] -> D-Glucose 6-phosphate [cytosol] + Pyruvate [cytosol]
   Genes: NOCFIE_02230 or (NOCFIE_01420 and NOCFIE_02230)

53. L-glutamine transport via ABC system, EC 3.6.3.21
   ATP [cytosol] + L-Glutamine [extracellular space] + H2O [cytosol] -> ADP [cytosol] + L-Glutamine [cytosol] + H+ [cytosol] + Phosphate [cytosol]
   Genes: NOCFIE_02553 or NOCFIE_02916 or (NOCFIE_02916 and NOCFIE_04690 and NOCFIE_04691)

54. Glucan transport via ATP transporter
   ATP [cytosol] + Beta-1,3/1,4-glucan (Barley, n=6, Glc beta1->3,4 Glc) [extracellular space] + H2O [cytosol] -> ADP [cytosol] + Beta-1,3/1,4-glucan (Barley, n=6, Glc beta1->3,4 Glc) [cytosol] + H+ [cytosol] + Phosphate [cytosol]
   Genes: NOCFIE_00741 and NOCFIE_00743 and NOCFIE_02937 and NOCFIE_02938 and NOCFIE_02940

55. Glucan transport via ATP transporter
   ATP [cytosol] + Beta-1,3/1,4-glucan (Barley, n=4, Glc beta1->3,4 Glc) [extracellular space] + H2O [cytosol] -> ADP [cytosol] + Beta-1,3/1,4-glucan (Barley, n=4, Glc beta1->3,4 Glc) [cytosol] + H+ [cytosol] + Phosphate [cytosol]
   Genes: NOCFIE_00741 and NOCFIE_00743 and NOCFIE_02937 and NOCFIE_02938 and NOCFIE_02940

56. L-glutamate transport via ABC system, EC 3.6.3.21
   ATP [cytosol] + L-Glutamate [extracellular space] + H2O [cytosol] -> ADP [cytosol] + L-Glutamate [cytosol] + H+ [cytosol] + Phosphate [cytosol]
   Genes: NOCFIE_02916 or (NOCFIE_01701 and NOCFIE_03129)

57. Na+/glutamate symport
   L-Glutamate [extracellular space] + Sodium [extracellular space] -> L-Glutamate [cytosol] + Sodium [cytosol]
   Genes: NOCFIE_00428

58. Glycine betaine transport via ABC system
   ATP [cytosol] + Glycine betaine [extracellular space] + H2O [cytosol] -> ADP [cytosol] + Glycine betaine [cytosol] + H+ [cytosol] + Phosphate [cytosol]
   Genes: NOCFIE_04622

59. Sn-Glycerol 3-phosphate transport via ABC system, EC 3.6.3.20
   ATP [cytosol] + Glycerol 3-phosphate [extracellular space] + H2O [cytosol] -> ADP [cytosol] + Glycerol 3-phosphate [cytosol] + H+ [cytosol] + Phosphate [cytosol]
   Genes: (NOCFIE_02321 and NOCFIE_02539 and NOCFIE_04664) or (NOCFIE_00736 and NOCFIE_02544 and NOCFIE_03219 and NOCFIE_03652)

60. Glycine transport via ABC system
   ATP [cytosol] + Glycine [periplasm] + H2O [cytosol] -> ADP [cytosol] + Glycine [cytosol] + H+ [cytosol] + Phosphate [cytosol]
   Genes: (NOCFIE_00313 and NOCFIE_00314 and NOCFIE_00315 and NOCFIE_00316) or (NOCFIE_02190 and NOCFIE_02191 and NOCFIE_02192 and NOCFIE_02193 and NOCFIE_02197)

61. Glutathione transport
   ATP [cytosol] + Reduced glutathione [extracellular space] + H2O [cytosol] -> ADP [cytosol] + Reduced glutathione [cytosol] + H+ [cytosol] + Phosphate [cytosol]
   Genes: NOCFIE_03926 or (NOCFIE_00168 and NOCFIE_02798) or (NOCFIE_02798 and NOCFIE_03924) or (NOCFIE_03129 and NOCFIE_04691) or (NOCFIE_04691 and NOCFIE_04692)

62. H2s transport (diffusion)
   Hydrogen sulfide [cytosol] <-> Hydrogen sulfide [extracellular space]
   Genes: none (spontaneous)

63. Heme transport via ABC system, EC 3.6.3.41
   ATP [cytosol] + H2O [cytosol] + Protoheme [extracellular space] -> ADP [cytosol] + H+ [cytosol] + Protoheme [cytosol] + Phosphate [cytosol]
   Genes: NOCFIE_02002

64. Hexanesulfonate transport via ABC system
   ATP [cytosol] + H2O [cytosol] + Hexanesulfonate [extracellular space] -> ADP [cytosol] + H+ [cytosol] + Hexanesulfonate [cytosol] + Phosphate [cytosol]
   Genes: NOCFIE_00718 and NOCFIE_01624 and NOCFIE_02579

65. L-histidine transport via ABC system, EC 3.6.3.21
   ATP [cytosol] + H2O [cytosol] + L-Histidine [extracellular space] -> ADP [cytosol] + H+ [cytosol] + L-Histidine [cytosol] + Phosphate [cytosol]
   Genes: NOCFIE_02916 or NOCFIE_03365 or NOCFIE_03366 or NOCFIE_03367

66. L-isoleucine transport via ABC system
   ATP [cytosol] + H2O [cytosol] + L-Isoleucine [extracellular space] -> ADP [cytosol] + H+ [cytosol] + L-Isoleucine [cytosol] + Phosphate [cytosol]
   Genes: NOCFIE_02916 or (NOCFIE_01340 and NOCFIE_01343 and NOCFIE_04168 and NOCFIE_04169 and NOCFIE_04171)

67. L isoleucine reversible transport via proton symport
   H+ [extracellular space] + L-Isoleucine [extracellular space] -> H+ [cytosol] + L-Isoleucine [cytosol]
   Genes: NOCFIE_04418

68. Inositol transport in via ABC transport
   ATP [cytosol] + H2O [cytosol] + Myo-Inositol [extracellular space] -> ADP [cytosol] + H+ [cytosol] + Myo-Inositol [cytosol] + Phosphate [cytosol]
   Genes: NOCFIE_00566 and NOCFIE_01562 and NOCFIE_01574 and NOCFIE_01575

69. Isethionate transport via ABC system
   ATP [cytosol] + H2O [cytosol] + Isethionate [extracellular space] -> ADP [cytosol] + H+ [cytosol] + Isethionate [cytosol] + Phosphate [cytosol]
   Genes: NOCFIE_00718 and NOCFIE_01624 and NOCFIE_02579

70. Potassium ABC transporter, EC 3.6.3.10, 3.6.3.12
   ATP [cytosol] + H2O [cytosol] + Potassium [extracellular space] -> ADP [cytosol] + H+ [cytosol] + Potassium [cytosol] + Phosphate [cytosol]
   Genes: NOCFIE_00686 or (NOCFIE_00686 and NOCFIE_00687)

71. Lactose transport via ABC system (import)
   ATP [cytosol] + H2O [cytosol] + Lactose [extracellular space] -> ADP [cytosol] + H+ [cytosol] + Lactose [cytosol] + Phosphate [cytosol]
   Genes: (NOCFIE_00735 and NOCFIE_01763 and NOCFIE_01765) or (NOCFIE_03210 and NOCFIE_03652 and NOCFIE_03653) or (NOCFIE_00741 and NOCFIE_00742 and NOCFIE_02937 and NOCFIE_02938 and NOCFIE_02941)

72. Cysteate transport via ABC system
   L-Cysteate [extracellular space] + ATP [cytosol] + H2O [cytosol] -> L-Cysteate [cytosol] + ADP [cytosol] + H+ [cytosol] + Phosphate [cytosol]
   Genes: NOCFIE_00718 and NOCFIE_01624 and NOCFIE_02579

73. L-leucine transport via ABC system
   ATP [cytosol] + H2O [cytosol] + L-Leucine [extracellular space] -> ADP [cytosol] + H+ [cytosol] + L-Leucine [cytosol] + Phosphate [cytosol]
   Genes: NOCFIE_02916 or (NOCFIE_01340 and NOCFIE_01343 and NOCFIE_04168 and NOCFIE_04169 and NOCFIE_04171)

74. L leucine reversible transport via proton symport
   H+ [extracellular space] + L-Leucine [extracellular space] -> H+ [cytosol] + L-Leucine [cytosol]
   Genes: NOCFIE_04418

75. Laminoribiose transport via ABC-transporter
   ATP [cytosol] + H2O [cytosol] + Laminaribiose [extracellular space] -> ADP [cytosol] + H+ [cytosol] + Laminaribiose [cytosol] + Phosphate [cytosol]
   Genes: (NOCFIE_00565 and NOCFIE_03799) or (NOCFIE_00677 and NOCFIE_02640 and NOCFIE_02642)

76. L lysine transport out via proton antiport reversible
   H+ [extracellular space] + L-Lysine [cytosol] -> H+ [cytosol] + L-Lysine [extracellular space]
   Genes: NOCFIE_02009 or NOCFIE_02721 or NOCFIE_04112

77. MALTHPabc
   ATP [cytosol] + H2O [cytosol] + Maltoheptaose [extracellular space] -> ADP [cytosol] + H+ [cytosol] + Maltoheptaose [cytosol] + Phosphate [cytosol]
   Genes: NOCFIE_00359 and NOCFIE_03402 and NOCFIE_03403

78. Maltohexaose transport via ABC system
   ATP [cytosol] + H2O [cytosol] + Maltohexaose [extracellular space] -> ADP [cytosol] + H+ [cytosol] + Maltohexaose [cytosol] + Phosphate [cytosol]
   Genes: NOCFIE_00565 and NOCFIE_01479

79. Maltotriose transport via ABC system, EC 3.6.3
   ATP [cytosol] + H2O [cytosol] + Maltotriose [extracellular space] -> ADP [cytosol] + H+ [cytosol] + Maltotriose [cytosol] + Phosphate [cytosol]
   Genes: (NOCFIE_00565 and NOCFIE_01479) or (NOCFIE_00565 and NOCFIE_03799)

80. Maltose transport via ABC system, EC 3.6.3.19
   ATP [cytosol] + H2O [cytosol] + Maltose [extracellular space] -> ADP [cytosol] + H+ [cytosol] + Maltose [cytosol] + Phosphate [cytosol]
   Genes: NOCFIE_00565 or NOCFIE_01479 or (NOCFIE_00565 and NOCFIE_03799) or (NOCFIE_01584 and NOCFIE_04210) or (NOCFIE_00359 and NOCFIE_03402 and NOCFIE_03403) or (NOCFIE_00565 and NOCFIE_01500 and NOCFIE_03799) or (NOCFIE_01500 and NOCFIE_01562 and NOCFIE_03799) or (NOCFIE_03210 and NOCFIE_03652 and NOCFIE_03653) or (NOCFIE_01317 and NOCFIE_02323 and NOCFIE_03217 and NOCFIE_03652)

81. Maltose transport via PEP:Pyr PTS
   Maltose [extracellular space] + Phosphoenolpyruvate [cytosol] -> Maltose 6'-phosphate [cytosol] + Pyruvate [cytosol]
   Genes: NOCFIE_02230 or (NOCFIE_01420 and NOCFIE_02230)

82. Mannobiose transport via ABC transporter
   ATP [cytosol] + H2O [cytosol] + Mannobiose (beta-1,4) [extracellular space] -> ADP [cytosol] + H+ [cytosol] + Mannobiose (beta-1,4) [cytosol] + Phosphate [cytosol]
   Genes: (NOCFIE_00676 and NOCFIE_00700 and NOCFIE_02641) or (NOCFIE_00676 and NOCFIE_00696 and NOCFIE_00700 and NOCFIE_02641)

83. Mannotriose transport via ABC transporter
   ATP [cytosol] + H2O [cytosol] + Mannotriose (beta-1,4) [extracellular space] -> ADP [cytosol] + H+ [cytosol] + Mannotriose (beta-1,4) [cytosol] + Phosphate [cytosol]
   Genes: NOCFIE_00676 and NOCFIE_00700 and NOCFIE_02641

84. Mannotetraose transport via ABC transporter
   ATP [cytosol] + H2O [cytosol] + Mannotetraose [extracellular space] -> ADP [cytosol] + H+ [cytosol] + Mannotetraose [cytosol] + Phosphate [cytosol]
   Genes: NOCFIE_00676 and NOCFIE_00700 and NOCFIE_02641

85. D-mannose transport via PEP:Pyr PTS
   D-Mannose [extracellular space] + Phosphoenolpyruvate [cytosol] -> D-Mannose 6-phosphate [cytosol] + Pyruvate [cytosol]
   Genes: NOCFIE_01421 or NOCFIE_01829 or NOCFIE_02230 or (NOCFIE_01420 and NOCFIE_02230)

86. Melibiose transport via ABC system (import)
   ATP [cytosol] + H2O [cytosol] + Melibiose [extracellular space] -> ADP [cytosol] + H+ [cytosol] + Melibiose [cytosol] + Phosphate [cytosol]
   Genes: NOCFIE_00565 and NOCFIE_03799

87. D-methionine transport via ABC system
   ATP [cytosol] + H2O [cytosol] + D-Methionine [extracellular space] -> ADP [cytosol] + H+ [cytosol] + D-Methionine [cytosol] + Phosphate [cytosol]
   Genes: NOCFIE_00702 or NOCFIE_00703 or (NOCFIE_00701 and NOCFIE_02443)

88. L methionine S oxide transport via ABC system
   ATP [cytosol] + H2O [cytosol] + L Methionine S oxide [extracellular space] -> ADP [cytosol] + H+ [cytosol] + L Methionine S oxide [cytosol] + Phosphate [cytosol]
   Genes: NOCFIE_00703

89. L-methionine transport via ABC system
   ATP [cytosol] + H2O [cytosol] + L-Methionine [extracellular space] -> ADP [cytosol] + H+ [cytosol] + L-Methionine [cytosol] + Phosphate [cytosol]
   Genes: NOCFIE_00702 or NOCFIE_00703 or NOCFIE_02916

90. Magnesium transport in/out via permease (no H+)
   Magnesium [cytosol] <-> Magnesium [extracellular space]
   Genes: NOCFIE_01077 or NOCFIE_03448

91. Mannitol transport via PEP:Pyr PTS
   D-Mannitol [extracellular space] + Phosphoenolpyruvate [cytosol] -> D-Mannitol 1-phosphate [cytosol] + Pyruvate [cytosol]
   Genes: NOCFIE_02230 or (NOCFIE_01420 and NOCFIE_02230)

92. Manganese transport via ABC system, EC 3.6.3.35
   ATP [cytosol] + H2O [cytosol] + Manganese [extracellular space] -> ADP [cytosol] + H+ [cytosol] + Manganese [cytosol] + Phosphate [cytosol]
   Genes: NOCFIE_04111

93. Methanesulfonate transport via ABC system
   ATP [cytosol] + H2O [cytosol] + Methanesulfonate [extracellular space] -> ADP [cytosol] + H+ [cytosol] + Methanesulfonate [cytosol] + Phosphate [cytosol]
   Genes: NOCFIE_00718 and NOCFIE_01624 and NOCFIE_02579

94. Sodium proton antiporter (H:NA is 2)
   2 H+ [extracellular space] + Sodium [cytosol] -> 2 H+ [cytosol] + Sodium [extracellular space]
   Genes: NOCFIE_00903 or (NOCFIE_00906 and NOCFIE_00908)

95. Nickel transport via ABC system, EC 3.6.3.24
   ATP [cytosol] + H2O [cytosol] + Nickel [extracellular space] -> ADP [cytosol] + H+ [cytosol] + Nickel [cytosol] + Phosphate [cytosol]
   Genes: NOCFIE_00705 or (NOCFIE_00699 and NOCFIE_02954 and NOCFIE_03924 and NOCFIE_04682)

96. Octadecenoate transport via proton symport
   H+ [periplasm] + Octadecenoate (n-C18:1) [periplasm] -> H+ [cytosol] + Octadecenoate (n-C18:1) [cytosol]

97. Phosphate transport via ABC system, EC 3.6.3.27
   ATP [cytosol] + H2O [cytosol] + Phosphate [extracellular space] -> ADP [cytosol] + H+ [cytosol] + 2 Phosphate [cytosol]
   Genes: NOCFIE_03637 or (NOCFIE_03638 and NOCFIE_03639)

98. Tripeptide Opp3 transport
   ATP [cytosol] + H2O [cytosol] + Proline-histidine-glutamine tripeptide [extracellular space] -> ADP [cytosol] + H+ [cytosol] + Phosphate [cytosol] + Proline-histidine-glutamine tripeptide [cytosol]
   Genes: NOCFIE_02310 and NOCFIE_02312 and NOCFIE_04670

99. L-proline transport via ABC system
   ATP [cytosol] + H2O [cytosol] + L-Proline [extracellular space] -> ADP [cytosol] + H+ [cytosol] + Phosphate [cytosol] + L-Proline [cytosol]
   Genes: NOCFIE_02916 or NOCFIE_04622

100. Putrescine transport via ABC system, EC 3.6.3.31
   ATP [cytosol] + H2O [cytosol] + Putrescine [extracellular space] -> ADP [cytosol] + H+ [cytosol] + Phosphate [cytosol] + Putrescine [cytosol]
   Genes: NOCFIE_00532 or NOCFIE_02165 or NOCFIE_02547 or NOCFIE_03153 or NOCFIE_03394 or (NOCFIE_00529 and NOCFIE_04584) or (NOCFIE_00530 and NOCFIE_01560) or (NOCFIE_00530 and NOCFIE_03394) or (NOCFIE_00532 and NOCFIE_01563 and NOCFIE_04585)

101. Riboflavin transport in via proton symport
   H+ [extracellular space] + Riboflavin [extracellular space] -> H+ [cytosol] + Riboflavin [cytosol]

102. L-rhamnose transport (ATP-dependent)
   ATP [cytosol] + H2O [cytosol] + L-Rhamnose [extracellular space] -> ADP [cytosol] + H+ [cytosol] + Phosphate [cytosol] + L-Rhamnose [cytosol]
   Genes: NOCFIE_02982 and NOCFIE_02983 and NOCFIE_03184 and NOCFIE_03301 and NOCFIE_03302

103. Tripeptide transport
   ATP [cytosol] + H2O [cytosol] + Serine-glutamine-glycine tripeptide [extracellular space] -> ADP [cytosol] + H+ [cytosol] + Phosphate [cytosol] + Serine-glutamine-glycine tripeptide [cytosol]
   Genes: NOCFIE_02310 and NOCFIE_02312 and NOCFIE_04670

104. L-serine transport via ABC system (periplasm)
   ATP [cytosol] + H2O [cytosol] + L-Serine [periplasm] -> ADP [cytosol] + H+ [cytosol] + Phosphate [cytosol] + L-Serine [cytosol]
   Genes: NOCFIE_02190 and NOCFIE_02191 and NOCFIE_02192 and NOCFIE_02193 and NOCFIE_02197

105. SKMt2
   H+ [extracellular space] + Shikimate [extracellular space] -> H+ [cytosol] + Shikimate [cytosol]
   Genes: NOCFIE_04395

106. Siderophore Mediated Iron Acquisition: Staphyloferrin B transport via ABC
   ATP [cytosol] + H2O [cytosol] + Iron bound extracellular staphyloferrin A [extracellular space] -> ADP [cytosol] + Iron (Fe3+) [cytosol] + H+ [cytosol] + Phosphate [cytosol] + Staphyloferrin A [cytosol]
   Genes: NOCFIE_03289

107. Siderophore Mediated Iron Acquisition: Staphyloferrin A export
   ATP [cytosol] + H2O [cytosol] + Staphyloferrin A [cytosol] -> ADP [cytosol] + H+ [cytosol] + Phosphate [cytosol] + Staphyloferrin A [extracellular space]
   Genes: NOCFIE_00422 and NOCFIE_01361 and NOCFIE_03289

108. STFRNAt
   Staphyloferrin A [cytosol] -> Staphyloferrin A [extracellular space]
   Genes: NOCFIE_00811

109. Sulfate transport in via proton symport
   H+ [extracellular space] + Sulfate [extracellular space] -> H+ [cytosol] + Sulfate [cytosol]
   Genes: NOCFIE_02258 or NOCFIE_02414

110. Spermidine transport via ABC system, EC 3.6.3.31
   ATP [cytosol] + H2O [cytosol] + Spermidine [extracellular space] -> ADP [cytosol] + H+ [cytosol] + Phosphate [cytosol] + Spermidine [cytosol]
   Genes: NOCFIE_01560 or NOCFIE_02547 or (NOCFIE_00529 and NOCFIE_04584) or (NOCFIE_00530 and NOCFIE_03394) or (NOCFIE_00532 and NOCFIE_01563 and NOCFIE_04585)

111. Sucrose transport via PEP:Pyr PTS
   Phosphoenolpyruvate [cytosol] + Sucrose [extracellular space] -> Pyruvate [cytosol] + Sucrose 6-phosphate [cytosol]
   Genes: NOCFIE_02230 or (NOCFIE_01420 and NOCFIE_02230)

112. Sulfoacetate transport via ABC system
   ATP [cytosol] + H2O [cytosol] + Sulfoacetate [extracellular space] -> ADP [cytosol] + H+ [cytosol] + Phosphate [cytosol] + Sulfoacetate [cytosol]
   Genes: NOCFIE_00718 and NOCFIE_01624 and NOCFIE_02579

113. Sulfate transport via ABC system, EC 3.6.3.25
   ATP [cytosol] + H2O [cytosol] + Sulfate [extracellular space] -> ADP [cytosol] + H+ [cytosol] + Phosphate [cytosol] + Sulfate [cytosol]
   Genes: NOCFIE_03272 or NOCFIE_03394 or (NOCFIE_01560 and NOCFIE_03395) or (NOCFIE_03266 and NOCFIE_03270 and NOCFIE_03271 and NOCFIE_03272)

114. Taurine transport via ABC system, EC 3.6.3.36
   ATP [cytosol] + H2O [cytosol] + Taurine [extracellular space] -> ADP [cytosol] + H+ [cytosol] + Phosphate [cytosol] + Taurine [cytosol]
   Genes: NOCFIE_01173 or NOCFIE_02923 or NOCFIE_02924 or (NOCFIE_02579 and NOCFIE_02580) or (NOCFIE_00718 and NOCFIE_01624 and NOCFIE_02579)

115. Trehalose  transport via ABC system
   ATP [cytosol] + H2O [cytosol] + Trehalose [extracellular space] -> ADP [cytosol] + H+ [cytosol] + Phosphate [cytosol] + Trehalose [cytosol]
   Genes: (NOCFIE_00565 and NOCFIE_03799) or (NOCFIE_00359 and NOCFIE_03402 and NOCFIE_03403)

116. Trehalose transport via PEP:Pyr PTS, EC 2.7.1.69
   Phosphoenolpyruvate [cytosol] + Trehalose [extracellular space] -> Pyruvate [cytosol] + Alpha,alpha'-Trehalose 6-phosphate [cytosol]
   Genes: NOCFIE_02230 or (NOCFIE_01420 and NOCFIE_02230)

117. Thiosulfate permease
   H+ [extracellular space] + Thiosulfate [extracellular space] -> H+ [cytosol] + Thiosulfate [cytosol]
   Genes: NOCFIE_03704

118. Thiosulfate transport via ABC system, EC 3.6.3.25
   ATP [cytosol] + H2O [cytosol] + Thiosulfate [extracellular space] -> ADP [cytosol] + H+ [cytosol] + Phosphate [cytosol] + Thiosulfate [cytosol]
   Genes: NOCFIE_01560 and NOCFIE_03395

119. Tetracyline/H+ Antiport
   H+ [extracellular space] + Tetracycline [cytosol] -> H+ [cytosol] + Tetracycline [extracellular space]
   Genes: NOCFIE_04350

120. L-valine transport via ABC system
   ATP [cytosol] + H2O [cytosol] + L-Valine [extracellular space] -> ADP [cytosol] + H+ [cytosol] + Phosphate [cytosol] + L-Valine [cytosol]
   Genes: NOCFIE_02916 or (NOCFIE_01340 and NOCFIE_01343 and NOCFIE_04168 and NOCFIE_04169 and NOCFIE_04171)

121. L valine reversible transport via proton symport
   H+ [extracellular space] + L-Valine [extracellular space] -> H+ [cytosol] + L-Valine [cytosol]
   Genes: NOCFIE_04418

122. Xylotriose ABC transport
   ATP [cytosol] + H2O [cytosol] + Xylotriose [extracellular space] -> ADP [cytosol] + H+ [cytosol] + Phosphate [cytosol] + Xylotriose [cytosol]
   Genes: NOCFIE_00739 and NOCFIE_00743 and NOCFIE_02938 and NOCFIE_02940

123. Oligo-xylan ABC transport
   ATP [cytosol] + H2O [cytosol] + Xylan (4 backbone units, 1 glcur side chain) [extracellular space] -> ADP [cytosol] + H+ [cytosol] + Phosphate [cytosol] + Xylan (4 backbone units, 1 glcur side chain) [cytosol]
   Genes: (NOCFIE_00739 and NOCFIE_00743 and NOCFIE_02938 and NOCFIE_02940) or (NOCFIE_02817 and NOCFIE_02983 and NOCFIE_03184 and NOCFIE_03301 and NOCFIE_03304)

124. Xylobiose ABC transport
   ATP [cytosol] + H2O [cytosol] + Xylobiose [extracellular space] -> ADP [cytosol] + H+ [cytosol] + Phosphate [cytosol] + Xylobiose [cytosol]
   Genes: NOCFIE_00739 and NOCFIE_00743 and NOCFIE_02938 and NOCFIE_02940

125. D-xylose transport via ABC system
   ATP [cytosol] + H2O [cytosol] + D-Xylose [extracellular space] -> ADP [cytosol] + H+ [cytosol] + Phosphate [cytosol] + D-Xylose [cytosol]
   Genes: (NOCFIE_01369 and NOCFIE_02627 and NOCFIE_02629) or (NOCFIE_00739 and NOCFIE_00743 and NOCFIE_02938 and NOCFIE_02940) or (NOCFIE_02817 and NOCFIE_02983 and NOCFIE_03184 and NOCFIE_03301 and NOCFIE_03304)

126. D-xylose transport in via proton symport
   H+ [extracellular space] + D-Xylose [extracellular space] -> H+ [cytosol] + D-Xylose [cytosol]
   Genes: NOCFIE_04210

127. Zinc transport via ABC system, EC 3.6.3.5
   ATP [cytosol] + H2O [cytosol] + Zinc [extracellular space] -> ADP [cytosol] + H+ [cytosol] + Phosphate [cytosol] + Zinc [cytosol]
   Genes: NOCFIE_00705 or NOCFIE_03659 or NOCFIE_03918

128. Facilitated diffusion
   Folate [extracellular space] -> Folate [cytosol]

129. Acetoin transport via ABC system
   R Acetoin [extracellular space] + ATP [cytosol] + H2O [cytosol] -> R Acetoin [cytosol] + ADP [cytosol] + H+ [cytosol] + Phosphate [cytosol]
   Genes: NOCFIE_04320 or (NOCFIE_01591 and NOCFIE_01650 and NOCFIE_04321)

130. Acetoin efflux  via ABC system
   R Acetoin [cytosol] + ATP [cytosol] + H2O [cytosol] -> R Acetoin [extracellular space] + ADP [cytosol] + H+ [cytosol] + Phosphate [cytosol]
   Genes: NOCFIE_01591 and NOCFIE_01650 and NOCFIE_04321

131. Cobalt (Co+2) transport via diffusion (extracellular to cytoplasm)
   Co2+ [cytosol] <-> Co2+ [extracellular space]
   Genes: NOCFIE_01077

132. Cobalt transport via ABC system
   ATP [cytosol] + Co2+ [extracellular space] + H2O [cytosol] -> ADP [cytosol] + Co2+ [cytosol] + H+ [cytosol] + Phosphate [cytosol]
   Genes: NOCFIE_00705 or NOCFIE_03659 or NOCFIE_03702

133. D-ribose transport via ABC system, EC 3.6.3.17
   ATP [cytosol] + H2O [cytosol] + D-Ribose [extracellular space] -> ADP [cytosol] + H+ [cytosol] + Phosphate [cytosol] + D-Ribose [cytosol]
   Genes: NOCFIE_02629 or (NOCFIE_01369 and NOCFIE_02678) or (NOCFIE_00359 and NOCFIE_03402 and NOCFIE_03403) or (NOCFIE_00553 and NOCFIE_01368 and NOCFIE_02676) or (NOCFIE_01368 and NOCFIE_02676 and NOCFIE_02677) or (NOCFIE_01369 and NOCFIE_02676 and NOCFIE_02678) or (NOCFIE_02628 and NOCFIE_02676 and NOCFIE_02678) or (NOCFIE_03210 and NOCFIE_03652 and NOCFIE_03653) or (NOCFIE_01317 and NOCFIE_02323 and NOCFIE_03217 and NOCFIE_03652)

134. D ribose transport out via ABC system
   ATP [cytosol] + H2O [cytosol] + D-Ribose [cytosol] -> ADP [cytosol] + H+ [cytosol] + Phosphate [cytosol] + D-Ribose [extracellular space]
   Genes: NOCFIE_01369 and NOCFIE_02676 and NOCFIE_02678

Genes: NOCFIE_02230, NOCFIE_01420, NOCFIE_04320, NOCFIE_01591, NOCFIE_01650, NOCFIE_04321, NOCFIE_02916, NOCFIE_01340, NOCFIE_01343, NOCFIE_04168, NOCFIE_04169, NOCFIE_04171, NOCFIE_03208, NOCFIE_00728, NOCFIE_02323, NOCFIE_02587, NOCFIE_04210, NOCFIE_01701, NOCFIE_03129, NOCFIE_00718, NOCFIE_01624, NOCFIE_02579, NOCFIE_00676, NOCFIE_00700, NOCFIE_02641, NOCFIE_00677, NOCFIE_02640, NOCFIE_02642, NOCFIE_02827, NOCFIE_03560, NOCFIE_01077, NOCFIE_00705, NOCFIE_03659, NOCFIE_03702, NOCFIE_04690, NOCFIE_04691, NOCFIE_04692, NOCFIE_01547, NOCFIE_02310, NOCFIE_02311, NOCFIE_02312, NOCFIE_02314, NOCFIE_01444, NOCFIE_01446, NOCFIE_01447, NOCFIE_01940, NOCFIE_03289, NOCFIE_00422, NOCFIE_01361, NOCFIE_03394, NOCFIE_04610, NOCFIE_04607, NOCFIE_04608, NOCFIE_03168, NOCFIE_03169, NOCFIE_00415, NOCFIE_01359, NOCFIE_01362, NOCFIE_03192, NOCFIE_01421, NOCFIE_01829, NOCFIE_01293, NOCFIE_01295, NOCFIE_01296, NOCFIE_02313, NOCFIE_00565, NOCFIE_03799, NOCFIE_00359, NOCFIE_03402, NOCFIE_03403, NOCFIE_03210, NOCFIE_03652, NOCFIE_03653, NOCFIE_01317, NOCFIE_03217, NOCFIE_02553, NOCFIE_00741, NOCFIE_00743, NOCFIE_02937, NOCFIE_02938, NOCFIE_02940, NOCFIE_00428, NOCFIE_04622, NOCFIE_02321, NOCFIE_02539, NOCFIE_04664, NOCFIE_00736, NOCFIE_02544, NOCFIE_03219, NOCFIE_00313, NOCFIE_00314, NOCFIE_00315, NOCFIE_00316, NOCFIE_02190, NOCFIE_02191, NOCFIE_02192, NOCFIE_02193, NOCFIE_02197, NOCFIE_03926, NOCFIE_00168, NOCFIE_02798, NOCFIE_03924, NOCFIE_02002, NOCFIE_03365, NOCFIE_03366, NOCFIE_03367, NOCFIE_04418, NOCFIE_00566, NOCFIE_01562, NOCFIE_01574, NOCFIE_01575, NOCFIE_00686, NOCFIE_00687, NOCFIE_00735, NOCFIE_01763, NOCFIE_01765, NOCFIE_00742, NOCFIE_02941, NOCFIE_02009, NOCFIE_02721, NOCFIE_04112, NOCFIE_01479, NOCFIE_01584, NOCFIE_01500, NOCFIE_00696, NOCFIE_00702, NOCFIE_00703, NOCFIE_00701, NOCFIE_02443, NOCFIE_03448, NOCFIE_04111, NOCFIE_00903, NOCFIE_00906, NOCFIE_00908, NOCFIE_00699, NOCFIE_02954, NOCFIE_04682, NOCFIE_03637, NOCFIE_03638, NOCFIE_03639, NOCFIE_04670, NOCFIE_00532, NOCFIE_02165, NOCFIE_02547, NOCFIE_03153, NOCFIE_00529, NOCFIE_04584, NOCFIE_00530, NOCFIE_01560, NOCFIE_01563, NOCFIE_04585, NOCFIE_02629, NOCFIE_01369, NOCFIE_02678, NOCFIE_00553, NOCFIE_01368, NOCFIE_02676, NOCFIE_02677, NOCFIE_02628, NOCFIE_02982, NOCFIE_02983, NOCFIE_03184, NOCFIE_03301, NOCFIE_03302, NOCFIE_04395, NOCFIE_02258, NOCFIE_02414, NOCFIE_00811, NOCFIE_03272, NOCFIE_03395, NOCFIE_03266, NOCFIE_03270, NOCFIE_03271, NOCFIE_01173, NOCFIE_02923, NOCFIE_02924, NOCFIE_02580, NOCFIE_03704, NOCFIE_04350, NOCFIE_00739, NOCFIE_02817, NOCFIE_03304, NOCFIE_02627, NOCFIE_03918

Subsystem: Transport